Ubiquinone and other terpenoid-quinone biosynthesis in Lactiplantibacillus plantarum
Subsystem of Lactobacillus plantarum strain RI-113 (Tjmoutinho/Lactobacillus), a genome-scale metabolic model of Lactiplantibacillus plantarum. It holds 7 reactions and 8 genes.
The model file names no subsystems; reactions are grouped by the subsystem or pathway that their identifiers have in BiGG, VMH, KEGG or MetaCyc, so a group may be only a fragment of its pathway.

- 2-Oxoglutarate + L-Tyrosine <-> L-Glutamate + p-hydroxyphenylpyruvate in the cytosol. L-Tyrosine:2-oxoglutarate aminotransferase (EC 2.6.1.1, 2.6.1.5, 2.6.1.57), encoded by (1590_._384_._peg_._1129 or 1590_._384_._peg_._1406 or 1590_._384_._peg_._1408 or 1590_._384_._peg_._1499 or 1590_._384_._peg_._1872 or 1590_._384_._peg_._398 or 1590_._384_._peg_._399) or 1590_._384_._peg_._496.
- 4-Hydroxybenzoate + Farnesylfarnesylgeraniol -> PPi + H+ + 3-Octaprenyl-4-hydroxybenzoate in the cytosol. all-trans-octaprenyl-diphosphate:4-hydroxybenzoate 3-octaprenyltransferase (EC 2.5.1.-, 2.5.1.39), no gene assigned.
- H+ + 3-Octaprenyl-4-hydroxybenzoate -> CO2 + 2-Octaprenylphenol in the cytosol. 3-octaprenyl-4-hydroxybenzoate carboxy-lyase (EC 4.1.1.-), no gene assigned.
- S-Adenosyl-L-methionine + 2-Octaprenyl-6-methoxy-1,4-benzoquinone -> S-Adenosyl-homocysteine + H+ + 2-Octaprenyl-3-methyl-6-methoxy-1,4-benzoquinone in the cytosol. rxn03397_c (EC 2.1.1.201), no gene assigned.
- NADPH + O2 + H+ + 2-Octaprenyl-3-methyl-6-methoxy-1,4-benzoquinone -> H2O + NADP + 2-Octaprenyl-3-methyl-5-hydroxy-6-methoxy-1,4-benzoquinone in the cytosol. 2-Octaprenyl-3-methyl-6-methoxy-1,4-benzoquinone ,NADPH2:oxygen oxidoreductase (EC 1.14.13.-), no gene assigned.
- S-Adenosyl-L-methionine + 2-Octaprenyl-3-methyl-5-hydroxy-6-methoxy-1,4-benzoquinone -> S-Adenosyl-homocysteine + H+ + Ubiquinone-8 in the cytosol. 3-demethylubiquinone-9 3-o-methyltransferase (EC 2.1.1.64), no gene assigned.
- S-Adenosyl-L-methionine + 2-Octaprenyl-6-hydroxyphenol -> S-Adenosyl-homocysteine + H+ + 2-Octaprenyl-6-methoxyphenol in the cytosol. S-adenosyl-L-methionine:3-(all-trans-octaprenyl)benzene-1,2-diol 2-O-methyltransferase (EC 2.1.1.222), no gene assigned.

Genes: 1590_._384_._peg_._1129, 1590_._384_._peg_._1406, 1590_._384_._peg_._1408, 1590_._384_._peg_._1499, 1590_._384_._peg_._1872, 1590_._384_._peg_._398, 1590_._384_._peg_._399, 1590_._384_._peg_._496